Histidine Degradation in Sinorhizobium meliloti 1021
Subsystem of Sinorhizobium meliloti 1021 SEED model (ModelSEED/ProjectNotebooks), a genome-scale metabolic model of Sinorhizobium meliloti 1021. It holds 5 reactions and 6 genes.

reaction | equation | compartment | EC | gene rule | PMID
rxn01642: 4-imidazolone-5-propanoate amidohydrolase | H2O + 4-Imidazolone-5-propanoate -> N-Formimino-L-glutamate | cytosol | 3.5.2.7 | peg.5467 | -
rxn01640: N-Formimino-L-glutamate iminohydrolase | H2O + N-Formimino-L-glutamate <-> NH3 + N-Formyl-L-glutamate | cytosol | 3.5.3.13 | peg.3993 | -
rxn00375: N-Formyl-L-glutamate amidohydrolase | H2O + N-Formyl-L-glutamate <-> L-Glutamate + Formate | cytosol | 3.5.1.68 | peg.5465 | -
rxn02085: 4,5-Dihydro-4-oxo-5-imidazolepropanoate hydro-lyase | 4-Imidazolone-5-propanoate <-> H2O + Urocanate | cytosol | 4.2.1.49 | peg.5464 | -
rxn00867: L-Histidine ammonia-lyase | L-Histidine -> NH3 + Urocanate | cytosol | 4.3.1.3 | (peg.3997) or (peg.5466) | -